One subsystem of model_lp12 (SystemsBioinformatics/pub-data), a genome-scale metabolic model of Lactiplantibacillus plantarum WCFS1: 3 reactions and 1 gene.

reaction | equation | compartment | EC | gene rule | PMID
R11316 (G13056+H2O<=>N-Acetyl-D-glucosamine+G10665) | 00790 + H2O <=> 00789 + N-Acetyl-D-glucosamine | C 00001 | - | lp_3645 | -
R11317 (G05477+H2O<=>G10920+N-Acetyl-D-glucosamine) | 00794 + H2O <=> 00793 + N-Acetyl-D-glucosamine | C 00001 | - | lp_3645 | -
R09323 (G13057+H2O<=>N-Acetyl-D-glucosamine+G13058) | 01126 + H2O <=> N-Acetyl-D-glucosamine + 01125 | C 00001 | - | lp_3645 | -

Subsystem: Various types of N-glycan biosynthesis